One subsystem of SRR9220699.asm1 (Gibbons-Lab/2021_microbiome_course_data), a genome-scale metabolic model of an organism or community that the file does not name: 4 reactions and 1 gene.
The model file names no subsystems; reactions are grouped by the subsystem or pathway that their identifiers have in BiGG, VMH, KEGG or MetaCyc, so a group may be only a fragment of its pathway.

1. Acetamide transport, extracellular
   Acetamide [extracellular space] => Acetamide [cytosol]

2. Release of biotin across the basolatral membrane
   Biotin [cytosol] <=> Biotin [extracellular space]
   Genes: k141_112_110

3. DHPt
   4,5-dihydroxy-2,3-pentanedione [cytosol] => 4,5-dihydroxy-2,3-pentanedione [extracellular space]

4. IBTOLt
   Isobutanol [cytosol] => Isobutanol [extracellular space]

Subsystem: Transport of unknown mechanism